SRR9206269.asm1 (Gibbons-Lab/2021_microbiome_course_data): Phenylalanine, tyrosine and tryptophan biosynthesis
Organism: an organism or community that the file does not name
3 reactions and 2 genes.
The model file names no subsystems; reactions are grouped by the subsystem or pathway that their identifiers have in BiGG, VMH, KEGG or MetaCyc, so a group may be only a fragment of its pathway.

1. ARNO
   L-Arogenate + NAD+ -> CO2 + H+ + NADH + L-Tyrosine  (cytosol)
   Genes: k141_6_19

2. Quinate dehydrogenase  NADP (QUIDHy)
   NADP+ + Quinate <-> 3-Dehydroquinate + H+ + NADPH  (cytosol)
   Genes: k141_71_40

3. Anthranilate synthase 2 (ANS2), EC 4.1.3.27
   Chorismate + Ammonium -> Anthranilate + H2O + H+ + Pyruvate  (cytosol)